# Mismatch repair - Burkholderia sp. MS455
KEGG pathway buv03430
Organism: Burkholderia sp. MS455 (Prokaryotes > Bacteria > Betaproteobacteria > Burkholderia)
Genes are placed on KEGG's reference pathway by orthology. The organism may not use every step.
Only part of this genome's gene assignments is listed here.
Class: Genetic Information Processing > Replication and repair

[Genes]
* ligA (FPJ27_30365): DNA ligase (NAD+) [K01972; EC 6.5.1.2]
* dnaE (FPJ27_32000): DNA polymerase III subunit alpha [K02337; EC 2.7.7.7]
* FPJ27_32800: DNA polymerase III subunit chi [K02339; EC 2.7.7.7]
* FPJ27_29675: DNA polymerase III subunit delta' [K02341; EC 2.7.7.7]
* dnaQ (FPJ27_25960): DNA polymerase III subunit epsilon [K02342; EC 2.7.7.7]
* FPJ27_30155: 3'-5' exonuclease [K02342; EC 2.7.7.7]
* ssb (FPJ27_34445): single-strand DNA-binding protein [K03111]
* mutS (FPJ27_30710): DNA mismatch repair protein MutS [K03555]
* mutL (FPJ27_23370): DNA mismatch repair protein MutL [K03572]
* recJ (FPJ27_30855): single-stranded-DNA-specific exonuclease [K07462; EC 3.1.-.-]
